AGORA2 Bacillus cereus MSX A12: Squalene and cholesterol synthesis
Organism: Bacillus cereus MSX A12
4 reactions and 8 genes.

1. Diphosphomevalonate Decarboxylase, Cytosol
   (R)-5-Diphosphomevalonate + ATP -> ADP + Carbon dioxide + Isopentenyl diphosphate + hydrogenphosphate  (cytosol)
   Genes: WP_000252614.1

2. Isopentenyl-Diphosphate D-Isomerase, EC 5.3.3.2
   Isopentenyl diphosphate <-> Dimethylallyl diphosphate  (cytosol)
   Genes: II7_RS13540

3. (2E,6E)-farnesyl-diphosphate diphosphate-lyase(alpha-farnesene-forming)
   Farnesyl diphosphate <-> alpha-Farnesene + Diphosphate  (cytosol)
   Genes: II7_RS06790 or WP_001269361.1 or II7_RS13455 or WP_001269405.1

4. Mevalonate Kinase (ATP) Cytosol
   ATP + (R)-mevalonate -> (R)-5-phosphonatomevalonate(3-) + ADP + proton  (cytosol)
   Genes: WP_001246637.1 or II7_RS17190

Genes: WP_000252614.1, II7_RS06790, WP_001269361.1, II7_RS13455, WP_001269405.1, II7_RS13540, WP_001246637.1, II7_RS17190